Pathway: Styrene degradation - Pseudonocardia sp. HH130630-07
KEGG pathway phh00643
Organism: Pseudonocardia sp. HH130630-07 (Prokaryotes > Bacteria > Actinomycetota > Pseudonocardia)
The steps and any description are KEGG's general ones. This genome's genes are matched to them by orthology.
Only part of this genome's gene assignments is listed here.
Class: Metabolism > Xenobiotics biodegradation and metabolism

Reactions:
  Homogentisate => 4-Maleylacetoacetate. Homogentisate + Oxygen <=> 4-Maleylacetoacetate (R02519, EC 1.13.11.5). Catalysed by homogentisate 1,2-dioxygenase: AFB00_29470.
  4-Fumarylacetoacetate => Fumarate + Acetoacetate. Acetoacetate + Fumarate <=> 4-Fumarylacetoacetate + H2O (R01364, EC 3.7.1.2). Catalysed by fumarylacetoacetase: AFB00_07875, AFB00_29480.
  Acrylic acid => Propenoyl-CoA. Acetyl-CoA + Acrylic acid <=> Acetate + Propenoyl-CoA (R05509, EC 2.8.3.12). Catalysed by glutaconate CoA-transferase, subunit A: AFB00_20930; glutaconate CoA-transferase, subunit B: AFB00_20925.
  Acrylamide => Acrylic acid. Acrylic acid + Ammonia <=> Acrylamide + H2O (R05551, EC 3.5.1.4). Catalysed by amidase: AFB00_09840, AFB00_13270, AFB00_18350, AFB00_25015, AFB00_30795.
  2-Phenylacetamide => Phenylacetic acid. 2-Phenylacetamide + H2O <=> Phenylacetic acid + Ammonia (R02540, EC 3.5.1.4). Catalysed by amidase: AFB00_09840, AFB00_13270, AFB00_18350, AFB00_25015, AFB00_30795.
